One subsystem of KBase model GCF_000027225.1, a genome-scale metabolic model of Xenorhabdus bovienii SS-2004: 3 reactions and 3 genes.
The model file names no subsystems; reactions are grouped by the subsystem or pathway that their identifiers have in BiGG, VMH, KEGG or MetaCyc, so a group may be only a fragment of its pathway.

- ATP + L-Alanine + UDP-MurNAc -> ADP + Phosphate + H+ + UDP-N-acetylmuramoyl-L-alanine in the cytosol. UDP-N-acetylmuramate:L-alanine ligase (ADP-forming) (EC 6.3.2.8), encoded by XBJ1_RS14860. KEGG R03193.
- ATP + D-Glutamate + UDP-N-acetylmuramoyl-L-alanine -> ADP + Phosphate + H+ + UDP-N-acetylmuramoyl-L-alanyl-D-glutamate in the cytosol. UDP-N-acetylmuramoyl-L-alanine:D-glutamate ligase(ADP-forming) (EC 6.3.2.9), encoded by XBJ1_RS14875. KEGG R02783.
- L-Glutamate <-> D-Glutamate in the cytosol. glutamate racemase (EC 5.1.1.3), encoded by XBJ1_RS18230. KEGG R00260.

Subsystem: D-Glutamine and D-glutamate metabolism